SRR9220135.asm1 (Gibbons-Lab/2021_microbiome_course_data): Vitamin B12 and protoheme metabolism
Organism: an organism or community that the file does not name
3 reactions and 2 genes.
The model file names no subsystems; reactions are grouped by the subsystem or pathway that their identifiers have in BiGG, VMH, KEGG or MetaCyc, so a group may be only a fragment of its pathway.

1. GDOCBIK
   Adenosyl cobinamide + GTP <-> Adenosyl cobinamide phosphate + GDP + H+  (cytosol)
   Genes: k141_20_2

2. SAMU3
   S-Adenosyl-L-methionine + 7 H+ + Uroporphyrinogen III -> S-Adenosyl-L-homocysteine + Precorrin-1  (cytosol)
   Genes: k141_220_31

3. ALMPC
   S-Adenosyl-L-methionine + Precorrin-1 -> S-Adenosyl-L-homocysteine + Dihydrosirohydrochlorin + 8 H+  (cytosol)
   Genes: k141_220_31

Genes: k141_220_31, k141_20_2